Cardiolipin Biosynthesis CL(14:0/19:iso/14:0/19:iso) (SMP0690487)

Organism: Bacillus subtilis
Category: Metabolite Pathway / Metabolic
Propagated by homology from SMP0631195

Description:
Phospholipids are membrane components in E. coli. The major phospholipids of E. coli are phosphatidylethanolamine, phosphatidylglycerol, and cardiolipin. All phospholipids contain sn-glycerol-3-phosphate esterified with fatty acids at the sn-1 and sn-2 positions. The reaction starts from a glycerone phosphate (dihydroxyacetone phosphate) produced in glycolysis. The glycerone phosphate is transformed into an sn-glycerol 3-phosphate (glycerol 3 phosphate) by NADPH-driven glycerol-3-phosphate dehydrogenase. sn-Glycerol 3-phosphate is transformed to a 1-acyl-sn-glycerol 3-phosphate (lysophosphatidic acid). This can be achieved by an sn-glycerol-3-phosphate acyltransferase that interacts either with a long-chain acyl-CoA or with an acyl-[acp]. The 1-acyl-sn-glycerol 3-phosphate is transformed into a 1,2-diacyl-sn-glycerol 3-phosphate (phosphatidic acid) through a 1-acylglycerol-3-phosphate O-acyltransferase. This compound is then converted into a CPD-diacylglycerol through a CTP phosphatidate cytididyltransferase. CPD-diacylglycerol can be transformed either into an L-1-phosphatidylserine or an L-1-phosphatidylglycerol-phosphate through a phosphatidylserine synthase or a phosphatidylglycerophosphate synthase, respectively. The L-1-phosphatidylserine transforms into L-1-phosphatidylethanolamine through a phosphatidylserine decarboxylase. On the other hand, L-1-phosphatidylglycerol-phosphate gets transformed into an L-1-phosphatidyl-glycerol through a phosphatidylglycerophosphatase. These 2 products combine to produce a cardiolipin and an ethanolamine. The L-1 phosphatidyl-glycerol can also interact with cardiolipin synthase resulting in a glycerol and a cardiolipin.